De Novo Triacylglycerol Biosynthesis TG(16:0/14:1(9Z)/22:0) (SMP0017767, PW018642)

Organism: Homo sapiens
Category: Metabolite Pathway / Metabolic

Description
A triglyceride (TG, triacylglycerol, TAG, or triacylglyceride) is an ester derived from glycerol and three fatty acids. Triglycerides are the main constituents of body fat in humans and other animals, as well as vegetable fat. They are also present in the blood to enable the bidirectional transference of adipose fat and blood glucose from the liver, and are a major component of human skin oils. (Wikipedia) De novo biosynthesis of triglycerides is also known as the phosphatidic acid pathway, and it is mainly associated with the liver and adipose tissue. All membrane-localized enzymes are coloured dark green in the image. First, dihydroxyacetone phosphate (or glycerone phosphate) from glycolysis is used by the cytosolic enzyme glycerol-3-phosphate dehydrogenase [NAD(+)] to synthesize sn-glycerol 3-phosphate. Second, the mitochondrial outer membrane enzyme glycerol-3-phosphate acyltransferase esterifies an acyl-group to the sn-1 position of sn-glycerol 3-phosphate to form 1-acyl-sn-glycerol 3-phosphate (lysophosphatidic acid or LPA). The next three steps are localized to the endoplasmic reticulum membrane. The enzyme 1-acyl-sn-glycerol-3-phosphate acyltransferase converts LPA into phosphatidic acid (1,2-diacyl-sn-glycerol 3-phosphate) by esterifying an acyl-group to the sn-2 position of the glycerol backbone. Next, magnesium-dependent phosphatidate phosphatase catalyzes the conversion of phosphatidic acid into diacylglycerol. Last, the enzyme diacylglycerol O-acyltransferase synthesizes triacylglycerol from diacylglycerol and a fatty acyl-CoA.

Steps
1. NADH + Dihydroxyacetone phosphate + Hydrogen Ion => NAD + Glycerol 3-phosphate; catalysed by Glycerol-3-phosphate dehydrogenase [NAD(+)], cytoplasmic (GPD1)
2. Palmityl-CoA + Glycerol 3-phosphate => Coenzyme A + LPA(16:0/0:0); catalysed by Glycerol-3-phosphate acyltransferase 1, mitochondrial (GPAM)
3. Myristoleoyl-CoA + LPA(16:0/0:0) => Coenzyme A + PA(16:0/14:1(9Z)); catalysed by 1-acyl-sn-glycerol-3-phosphate acyltransferase alpha (AGPAT1)
4. Water + PA(16:0/14:1(9Z)) => DG(16:0/14:1(9Z)/0:0) + Phosphate; catalysed by Phosphatidate phosphatase LPIN1 (LPIN1)
5. DG(16:0/14:1(9Z)/0:0) + Docosanoyl-CoA => Coenzyme A + TG(16:0/14:1(9Z)/22:0); catalysed by Diacylglycerol O-acyltransferase 1 (DGAT1)

Linked pathways
Glycolysis via Dihydroxyacetone phosphate

Proteins
Glycerol-3-phosphate acyltransferase 1, mitochondrial (GPAM, Q9HCL2); Glycerol-3-phosphate dehydrogenase [NAD(+)], cytoplasmic (GPD1, P21695); 1-acyl-sn-glycerol-3-phosphate acyltransferase alpha (AGPAT1, Q99943); Diacylglycerol O-acyltransferase 1 (DGAT1, O75907); Phosphatidate phosphatase LPIN1 (LPIN1, Q14693)

Metabolites
Coenzyme A; DG(16:0/14:1(9Z)/0:0); Dihydroxyacetone phosphate; Docosanoyl-CoA; Glycerol 3-phosphate; Hydrogen Ion; LPA(16:0/0:0); Myristoleoyl-CoA; NAD; NADH; PA(16:0/14:1(9Z)); Palmityl-CoA; Phosphate; TG(16:0/14:1(9Z)/22:0); Water

References
PMID 18238778, PMID 21873652, PMID 16214399, PMID 8944226, PMID 24549054, PMID 7772607, PMID 14702039, PMID 17974005